AGORA2 Mycobacterium avium subsp paratuberculosis MAP4: Glycine, serine, alanine, and threonine metabolism
Organism: Mycobacterium avium subsp paratuberculosis MAP4
20 reactions and 43 genes.
Reactions are grouped by the subsystem they have in other AGORA2 strains.

- L-aspartate + ATP → 4-Phospho-L-aspartate + ADP in the cytoplasm. aspartate kinase, irreversible, encoded by 1199187.3.3666.peg.
- L-Aspartate 4-semialdehyde + NADP+ + phosphate ⇌ 4-Phospho-L-aspartate + H+ + NADPH in the cytoplasm. aspartate-semialdehyde dehydrogenase (EC 1.2.1.11), encoded by 1199187.3.3667_2.peg. MetaNetX MNXR832.
- Choline + NAD+ → betaine aldehyde + H+ + NADH in the cytoplasm. choline dehydrogenase (EC 1.1.1.-, 1.1.1.1), encoded by MAP4_RS00420 or MAP4_RS00840 or WP_031351246.1 or WP_003873252.1 or WP_019305760.1 or MAP4_RS03450 or MAP4_RS01310 or WP_003875756.1 or MAP4_RS00865 or MAP4_RS16290 or WP_003875290.1 or MAP4_RS11305 or MAP4_RS11100 or WP_003874174.1. Rhea 33054; KEGG R08557; MetaNetX MNXR96697.
- betaine aldehyde + H2O + NAD+ → glycine betaine + 2 H+ + NADH in the cytoplasm. betaine-aldehyde dehydrogenase (EC 1.2.1.8), encoded by MAP4_RS06140. Rhea 15308; KEGG R02565; MetaNetX MNXR96237.
- betaine aldehyde + H2O + NADP+ → glycine betaine + 2 H+ + NADPH in the cytoplasm. betaine-aldehyde dehydrogenase (EC 1.2.1.8), encoded by MAP4_RS06140. Rhea 30070; KEGG R02566; MetaNetX MNXR96238.
- O2 + D-proline → 1-pyrroline-2-carboxylate + Hydrogen peroxide + H+ in the cytoplasm. pro-D[c]:oxygen oxidoreductase (deaminating) (EC 1.4.3.3), encoded by MAP4_RS11020. MetaNetX MNXR68756.
- L-homoserine + NAD+ ⇌ L-Aspartate 4-semialdehyde + H+ + NADH in the cytoplasm. homoserine dehydrogenase (NADH) (EC 1.1.1.3), encoded by 1199187.3.1396.peg. MetaNetX MNXR3044.
- L-homoserine + NADP+ ⇌ L-Aspartate 4-semialdehyde + H+ + NADPH in the cytoplasm. homoserine dehydrogenase (NADPH) (EC 1.1.1.3), encoded by 1199187.3.1396.peg. MetaNetX MNXR3045.
- ATP + L-homoserine → ADP + H+ + O-phosphonato-L-homoserine(2-) in the cytoplasm. homoserine kinase (EC 2.7.1.39), encoded by 1199187.3.1398_6.peg. Rhea 13988; KEGG R01771; MetaNetX MNXR100737.
- H2O + O-phosphonato-L-homoserine(2-) → phosphate + L-threonine in the cytoplasm. Threonine Synthase (EC 4.2.3.1), encoded by 1199187.3.1397.peg. KEGG R01466; MetaNetX MNXR104846.
- L-threonine → 2-Oxobutanoate + Ammonium in the cytoplasm. L-Threonine Deaminase (EC 4.3.1.19), encoded by 1199187.3.2675_1.peg. KEGG R00996; MetaNetX MNXR104714.
- 3-Phospho-D-glycerate + NAD+ ⇌ 3-phosphonatooxypyruvate(3-) + H+ + NADH in the cytoplasm. 3-Phospho-D-glycerateNAD+ 2-oxidoreductase (EC 1.1.1.95), encoded by 1199187.3.3620.peg or 1199187.3.3860.peg or 1199187.3.4452.peg or 1199187.3.793.peg. MetaNetX MNXR4184.
- 3-phosphonatooxypyruvate(3-) + L-glutamate → 2-Oxoglutarate + O-Phospho-L-serine in the cytoplasm. Phosphoserine Transaminase (EC 2.6.1.52), encoded by 1199187.3.3130_2.peg. Rhea 14332; KEGG R04173; MetaNetX MNXR103225.
- H2O + O-Phospho-L-serine → phosphate + L-serine in the cytoplasm. Phosphoserine Phosphatase (L-Serine) (EC 3.1.3.3), encoded by 1199187.3.1564_4.peg or 1199187.3.3554_4.peg or 1199187.3.3594_9.peg or 1199187.3.4241_4.peg or 1199187.3.731_4.peg. Rhea 21211; KEGG R00582; MetaNetX MNXR103260.
- Hydrogen sulfide + L-serine → L-cysteine + H2O in the cytoplasm. L-Serine hydro-lyase (adding homocysteine), encoded by MAP4_RS14085 or WP_003872698.1. MetaNetX MNXR35532.
- L-serine + 5,6,7,8-Tetrahydrofolate ⇌ Glycine + H2O + 5,10-Methylenetetrahydrofolate in the cytoplasm. Glycine Hydroxymethyltransferase, Reversible (EC 2.1.2.1), encoded by 1199187.3.1154.peg. Rhea 15484; KEGG R00945; MetaNetX MNXR100142.
- Glycine + H+ + Lipoylprotein → S-Aminomethyldihydrolipoylprotein + CO2 in the cytoplasm. glycine-cleavage complex (EC 1.4.4.2), encoded by MAP4_RS11435. MetaNetX MNXR55549.
- S-Aminomethyldihydrolipoylprotein + 5,6,7,8-Tetrahydrofolate → Dihydrolipolprotein + 5,10-Methylenetetrahydrofolate + Ammonium in the cytoplasm. glycine cleavage complex (EC 2.1.2.10), encoded by (MAP4_RS11460 and MAP4_RS09400) or MAP4_RS14735 or WP_003872825.1. MetaNetX MNXR82977.
- Dihydrolipolprotein + NAD+ → H+ + Lipoylprotein + NADH in the cytoplasm. glycine-cleavage complex (EC 1.8.1.4), encoded by MAP4_RS20300 or MAP4_RS01705 or (MAP4_RS11460 and MAP4_RS11435) or unknown genes and MAP4_RS11460). MetaNetX MNXR2572.
- H2O + D-O-Phosphoserine → phosphate + D-serine in the cytoplasm. phosphoserine phosphatase (d_Serine) (EC 3.1.3.3), encoded by MAP4_RS17405. MetaNetX MNXR4485.

Genes: 1199187.3.3667_2.peg, 1199187.3.3666.peg, MAP4_RS06140, MAP4_RS00420, MAP4_RS00840, WP_031351246.1, WP_003873252.1, WP_019305760.1, MAP4_RS03450, MAP4_RS01310, WP_003875756.1, MAP4_RS00865, MAP4_RS16290, WP_003875290.1, MAP4_RS11305, MAP4_RS11100, WP_003874174.1, MAP4_RS14085, WP_003872698.1, MAP4_RS11020, MAP4_RS11435, MAP4_RS11460, MAP4_RS09400, MAP4_RS14735, WP_003872825.1, MAP4_RS20300, MAP4_RS01705, 1199187.3.1154.peg, 1199187.3.1396.peg, 1199187.3.1398_6.peg, 1199187.3.3620.peg, 1199187.3.3860.peg, 1199187.3.4452.peg, 1199187.3.793.peg, 1199187.3.3130_2.peg, MAP4_RS17405, 1199187.3.1564_4.peg, 1199187.3.3554_4.peg, 1199187.3.3594_9.peg, 1199187.3.4241_4.peg, 1199187.3.731_4.peg, 1199187.3.2675_1.peg, 1199187.3.1397.peg